Purine and Pyrimidine Biosynthesis in Aspergillus fumigatus Af293
Subsystem of No description (dengxiao01/model_contorl), a genome-scale metabolic model of Aspergillus fumigatus Af293. It holds 4 reactions and 4 genes.
The model file names no subsystems; reactions are grouped by the subsystem or pathway that their identifiers have in BiGG, VMH, KEGG or MetaCyc, so a group may be only a fragment of its pathway.

1. mnxr188149, EC 6.3.5.2
   GMP + diphosphate + 2 H(+) + AMP + L-glutamate <=> XMP + L-glutamine + ATP + H2O  (generic compartment 1)
   Genes: gua1;AFUA_3G01110
   Rhea 11680, 11681; KEGG R01231; MetaNetX MNXR188149

2. mnxr188253, EC 1.1.1.205
   NADH + XMP + H(+) <=> IMP + NAD(+) + H2O  (generic compartment 1)
   Genes: AFUA_2G03610
   Rhea 11708, 11709; KEGG R01130; MetaNetX MNXR188253

3. mnxr192666, EC 6.3.4.4
   IMP + GTP + L-aspartate + 2 H(+) <=> GDP + N6-(1,2-Dicarboxyethyl)-AMP + phosphate  (generic compartment 1)
   Genes: adB
   Rhea 15753, 15754; KEGG R01135; MetaNetX MNXR192666

4. mnxr188594, EC 4.1.1.23
   orotidine 5'-phosphate + H(+) <=> UMP + CO2  (generic compartment 1)
   Genes: pyrG;AFUA_2G08360
   Rhea 11596, 11597; KEGG R00965; MetaNetX MNXR188594

Genes: gua1;AFUA_3G01110, AFUA_2G03610, pyrG;AFUA_2G08360, adB